# Biosynthesis of secondary metabolites - Devosia neptuniae (part 2 of 2)
KEGG pathway dnp01110
Organism: Devosia neptuniae (Prokaryotes > Bacteria > Alphaproteobacteria > Devosia)
Genes are placed on KEGG's reference pathway by orthology. The organism may not use every step.

## Further reactions
  Acetyl-CoA <=> Malonyl-CoA. ATP + Acetyl-CoA + HCO3- <=> ADP + Orthophosphate + Malonyl-CoA (R00742, EC 6.4.1.2). Catalysed by acetyl-CoA carboxylase carboxyl transferase subunit alpha: N8A98_11040; acetyl-CoA carboxylase carboxyl transferase subunit beta: accD (N8A98_08995); acetyl-CoA carboxylase biotin carboxyl carrier protein: accB (N8A98_18875).
  Acetaldehyde <=> Acetate. Acetaldehyde + NAD+ + H2O <=> Acetate + NADH + H+ (R00710, EC 1.2.1.3). Catalysed by aldehyde dehydrogenase (NAD+): N8A98_06195.
  Acetate <=> Acetyl-CoA. ATP + Acetate + CoA <=> AMP + Diphosphate + Acetyl-CoA (R00235, EC 6.2.1.1). Catalysed by acetyl-CoA synthetase: acs (N8A98_16550).
  cis-beta-D-Glucosyl-2-hydroxycinnamate <=> cis-2-Hydroxycinnamate. cis-beta-D-Glucosyl-2-hydroxycinnamate + H2O <=> cis-2-Hydroxycinnamate + D-Glucose (R04998, EC 3.2.1.21). Catalysed by beta-glucosidase: N8A98_19755; beta-glucosidase: N8A98_03430.
  Malonyl-CoA <=> Dodecanoyl-[acyl-carrier protein]. Malonyl-CoA + Acetyl-CoA <=> Dodecanoyl-[acyl-carrier protein] (R11671). Catalysed by 3-oxoacyl-[acyl-carrier protein] reductase: N8A98_00835, N8A98_01585, N8A98_03305, N8A98_14775, fabG (N8A98_22055); [acyl-carrier-protein] S-malonyltransferase: fabD.
  L-Aspartate <=> Oxaloacetate. L-Aspartate + 2-Oxoglutarate <=> Oxaloacetate + L-Glutamate (R00355, EC 2.6.1.1). Catalysed by aspartate aminotransferase: N8A98_15260; aspartate aminotransferase: N8A98_04995.
  Oxaloacetate <=> Phosphoenolpyruvate. ATP + Oxaloacetate <=> ADP + Phosphoenolpyruvate + CO2 (R00341, EC 4.1.1.49). Catalysed by phosphoenolpyruvate carboxykinase (ATP): pckA (N8A98_07565).
  Phosphoenolpyruvate + Glycerone <=> Pyruvate + Glycerone phosphate (R01012, EC 2.7.1.121). Catalysed by phosphoenolpyruvate---glycerone phosphotransferase subunit DhaK: N8A98_01330.
  Pyruvate <=> Phosphoenolpyruvate. ATP + Pyruvate <=> ADP + Phosphoenolpyruvate (R00200, EC 2.7.1.40). Catalysed by pyruvate kinase: pyk (N8A98_11805).
  Pyruvate <=> Acetyl-CoA. Pyruvate + CoA + NAD+ <=> Acetyl-CoA + CO2 + NADH + H+ (R00209, EC 1.2.1.104). Catalysed by pyruvate dehydrogenase E1 component subunit alpha: pdhA (N8A98_19250); pyruvate dehydrogenase E1 component subunit beta: N8A98_19235; dihydrolipoyl dehydrogenase: lpdA; pyruvate dehydrogenase E2 component (dihydrolipoyllysine-residue acetyltransferase): N8A98_19230.
  L-Tyrosine <=> 3-(4-Hydroxyphenyl)pyruvate. L-Tyrosine + 2-Oxoglutarate <=> 3-(4-Hydroxyphenyl)pyruvate + L-Glutamate (R00734, EC 2.6.1.1, 2.6.1.9). Catalysed by aspartate aminotransferase: N8A98_15260; aspartate aminotransferase: N8A98_04995; histidinol-phosphate aminotransferase: hisC, N8A98_16505.
  Dimethylallyl diphosphate <=> tRNA containing 6-isopentenyladenosine. Dimethylallyl diphosphate + tRNA adenine <=> Diphosphate + tRNA containing 6-isopentenyladenosine (R01122, EC 2.5.1.75). Catalysed by tRNA dimethylallyltransferase: miaA (N8A98_16205).
  Dimethylallyl diphosphate <=> 1-Hydroxy-2-methyl-2-butenyl 4-diphosphate. Dimethylallyl diphosphate + 2 Oxidized ferredoxin + H2O <=> 1-Hydroxy-2-methyl-2-butenyl 4-diphosphate + 2 Reduced ferredoxin + 2 H+ (R08210, EC 1.17.7.4). Catalysed by 4-hydroxy-3-methylbut-2-en-1-yl diphosphate reductase: ispH.
  Menaquinone <=> Menaquinol. Menaquinone + H+ + NADH <=> Menaquinol + NAD+ (R02964, EC 1.6.5.2). Catalysed by NAD(P)H dehydrogenase (quinone): N8A98_00815, N8A98_20775.
  Isochorismate <=> Salicylate. Isochorismate <=> Salicylate + Pyruvate (R06602, EC 4.2.99.21). Catalysed by isochorismate pyruvate lyase: N8A98_19340.
  Phylloquinol <=> Phylloquinone. Phylloquinone + NADH + H+ <=> Phylloquinol + NAD+ (R03816, EC 1.6.5.2). Catalysed by NAD(P)H dehydrogenase (quinone): N8A98_00815, N8A98_20775.
  Diacetyl <=> (S)-Acetoin. Diacetyl + NADH + H+ <=> (S)-Acetoin + NAD+ (R09078, EC 1.1.1.304). Catalysed by meso-butanediol dehydrogenase / (S,S)-butanediol dehydrogenase / diacetyl reductase: N8A98_16390.
  2-Oxoglutarate <=> Succinyl-CoA. 2-Oxoglutarate + CoA + NAD+ <=> Succinyl-CoA + CO2 + NADH + H+ (R08549, EC 1.2.1.105). Catalysed by 2-oxoglutarate dehydrogenase E1 component: N8A98_13740; dihydrolipoyl dehydrogenase: lpdA; 2-oxoglutarate dehydrogenase E2 component (dihydrolipoamide succinyltransferase): odhB (N8A98_13745).
  L-Glutamate <=> 2-Oxoglutarate. 2 L-Glutamate + NADP+ <=> L-Glutamine + 2-Oxoglutarate + NADPH + H+ (R00114, EC 1.4.1.13). Catalysed by glutamate synthase (NADPH) large chain: gltB (N8A98_11530); glutamate synthase (NADPH) small chain: N8A98_11545.
  L-Glutamate <=> L-Glutamyl 5-phosphate. ATP + L-Glutamate <=> ADP + L-Glutamyl 5-phosphate (R00239, EC 2.7.2.11). Catalysed by glutamate 5-kinase: proB (N8A98_10250).
  L-Glutamate <=> N-Acetyl-L-glutamate. Acetyl-CoA + L-Glutamate <=> CoA + N-Acetyl-L-glutamate (R00259, EC 2.3.1.1). Catalysed by glutamate N-acetyltransferase / amino-acid N-acetyltransferase: argJ (N8A98_14860).
  N-Acetyl-L-glutamate <=> N-Acetyl-L-glutamate 5-phosphate. ATP + N-Acetyl-L-glutamate <=> ADP + N-Acetyl-L-glutamate 5-phosphate (R02649, EC 2.7.2.8). Catalysed by acetylglutamate kinase: argB (N8A98_07180).
  Uroporphyrinogen I <=> Coproporphyrinogen I. Uroporphyrinogen I <=> Coproporphyrinogen I + 4 CO2 (R04972, EC 4.1.1.37). Catalysed by uroporphyrinogen decarboxylase: hemE.
  Heme <=> Heme O. Heme + H2O + trans,trans-Farnesyl diphosphate <=> Heme O + Diphosphate (R07411, EC 2.5.1.141). Catalysed by heme o synthase: N8A98_04535.
  Heme O <=> Heme A. Heme O + H2O + 2 Acceptor <=> Heme A + 2 Reduced acceptor (R07412, EC 1.17.99.9). Catalysed by heme a synthase: N8A98_21465.
  3-Phospho-D-glycerate <=> 3-Phospho-D-glyceroyl phosphate. ATP + 3-Phospho-D-glycerate <=> ADP + 3-Phospho-D-glyceroyl phosphate (R01512, EC 2.7.2.3). Catalysed by phosphoglycerate kinase: N8A98_12620.
  3-Phospho-D-glycerate <=> 3-Phosphonooxypyruvate. 3-Phospho-D-glycerate + NAD+ <=> 3-Phosphonooxypyruvate + NADH + H+ (R01513, EC 1.1.1.95). Catalysed by D-3-phosphoglycerate dehydrogenase / 2-oxoglutarate reductase: serA (N8A98_13100).
  L-Serine <=> Pyruvate. L-Serine <=> Pyruvate + Ammonia (R00220, EC 4.3.1.17, 4.3.1.19). Catalysed by L-serine dehydratase: N8A98_11430; threonine dehydratase: ilvA (N8A98_07205).
  L-Serine <=> O-Phospho-L-serine. O-Phospho-L-serine + H2O <=> L-Serine + Orthophosphate (R00582, EC 3.1.3.3). Catalysed by phosphoserine phosphatase: serB (N8A98_16200).
  O-Phospho-L-serine <=> 3-Phosphonooxypyruvate. O-Phospho-L-serine + 2-Oxoglutarate <=> 3-Phosphonooxypyruvate + L-Glutamate (R04173, EC 2.6.1.52). Catalysed by phosphoserine aminotransferase: N8A98_13095.
  L-Cystathionine <=> L-Homocysteine. L-Cystathionine + H2O <=> L-Homocysteine + Ammonia + Pyruvate (R01286, EC 4.4.1.13). Catalysed by cysteine-S-conjugate beta-lyase: metC (N8A98_21055).
  L-Homocysteine <=> L-Methionine. 5-Methyltetrahydrofolate + L-Homocysteine <=> Tetrahydrofolate + L-Methionine (R00946, EC 2.1.1.13). Catalysed by 5-methyltetrahydrofolate--homocysteine methyltransferase: metH (N8A98_19060).
  2-(2'-Methylthio)ethylmalic acid <=> 3-(2'-Methylthio)ethylmalic acid (R08620, EC 4.2.1.170). Catalysed by 3-isopropylmalate/(R)-2-methylmalate dehydratase large subunit: leuC.
  2-Oxo-5-methylthiopentanoic acid <=> Homomethionine. 2-Oxo-5-methylthiopentanoic acid + L-Amino acid <=> Homomethionine + 2-Oxo acid (R08622, EC 2.6.1.-). Catalysed by branched-chain amino acid aminotransferase: N8A98_14965.
  D-Glycerate <=> 2-Phospho-D-glycerate. D-Glycerate + ATP <=> 2-Phospho-D-glycerate + ADP (R08572, EC 2.7.1.165). Catalysed by glycerate 2-kinase: N8A98_07645.
  2-Phospho-D-glycerate <=> Phosphoenolpyruvate. 2-Phospho-D-glycerate <=> Phosphoenolpyruvate + H2O (R00658, EC 4.2.1.11). Catalysed by enolase 1/2/3: eno (N8A98_20085).
  2-Phospho-D-glycerate <=> 3-Phospho-D-glycerate (R01518, EC 5.4.2.11). Catalysed by 2,3-bisphosphoglycerate-dependent phosphoglycerate mutase: N8A98_09390.
  Ammonia <=> L-Glutamine. L-Glutamine + H2O <=> L-Glutamate + Ammonia (R00256, EC 3.5.1.2, 6.3.5.5). Catalysed by carbamoyl-phosphate synthase large subunit: carB; carbamoyl-phosphate synthase small subunit: carA; phosphoribosylformylglycinamidine synthase subunit PurQ / glutaminase: purQ (N8A98_17100).
  L-Proline <=> (S)-1-Pyrroline-5-carboxylate. L-Proline + NAD+ <=> (S)-1-Pyrroline-5-carboxylate + NADH + H+ (R01248, EC 1.5.1.2). Catalysed by pyrroline-5-carboxylate reductase: proC (N8A98_14955).
  L-Proline <=> (S)-1-Pyrroline-5-carboxylate. L-Proline + NADP+ <=> (S)-1-Pyrroline-5-carboxylate + NADPH + H+ (R01251, EC 1.5.1.2). Catalysed by pyrroline-5-carboxylate reductase: proC.
  L-Proline <=> (S)-1-Pyrroline-5-carboxylate. L-Proline + Quinone <=> (S)-1-Pyrroline-5-carboxylate + Hydroquinone (R01253, EC 1.5.5.2). Catalysed by RHH-type transcriptional regulator, proline utilization regulon repressor / proline dehydrogenase / delta 1-pyrroline-5-carboxylate dehydrogenase: putA (N8A98_22945).
  ATP + Glycerol <=> ADP + sn-Glycerol 3-phosphate (R00847, EC 2.7.1.30). Catalysed by glycerol kinase: glpK (N8A98_03820), glpK (N8A98_05075).
  Links D-Glyceraldehyde and D-Glycerate. D-Glyceraldehyde + NAD+ + H2O <=> D-Glycerate + NADH + H+ (R01752, EC 1.2.1.3). Catalysed by aldehyde dehydrogenase (NAD+): N8A98_06195.
  Phosphatidate <=> CDP-diacylglycerol. CTP + Phosphatidate <=> Diphosphate + CDP-diacylglycerol (R01799, EC 2.7.7.41). Catalysed by phosphatidate cytidylyltransferase: N8A98_20360.
  Phosphatidate <=> 1-Acyl-sn-glycerol 3-phosphate. Phosphatidate + CoA <=> 1-Acyl-sn-glycerol 3-phosphate + Acyl-CoA (R02241, EC 2.3.1.51). Catalysed by 1-acyl-sn-glycerol-3-phosphate acyltransferase: N8A98_10890.
  ADP <=> ATP. ATP + NDP <=> ADP + Nucleoside triphosphate (R00331, EC 2.7.4.6). Catalysed by nucleoside-diphosphate kinase: ndk (N8A98_21955).
  L-Glutamate 5-semialdehyde <=> L-Glutamyl 5-phosphate. L-Glutamate 5-semialdehyde + Orthophosphate + NADP+ <=> L-Glutamyl 5-phosphate + NADPH + H+ (R03313, EC 1.2.1.41). Catalysed by glutamate-5-semialdehyde dehydrogenase: N8A98_10245.
  N-Acetyl-L-glutamate 5-semialdehyde <=> N-Acetyl-L-glutamate 5-phosphate. N-Acetyl-L-glutamate 5-semialdehyde + Orthophosphate + NADP+ <=> N-Acetyl-L-glutamate 5-phosphate + NADPH + H+ (R03443, EC 1.2.1.38). Catalysed by N-acetyl-gamma-glutamyl-phosphate reductase: argC (N8A98_09980).
  L-Ornithine <=> Putrescine. L-Ornithine <=> Putrescine + CO2 (R00670, EC 4.1.1.17). Catalysed by ornithine decarboxylase: N8A98_18465.
  sn-Glycerol 3-phosphate <=> Glycerone phosphate. sn-Glycerol 3-phosphate + NAD+ <=> Glycerone phosphate + NADH + H+ (R00842, EC 1.1.1.94). Catalysed by glycerol-3-phosphate dehydrogenase (NAD(P)+): N8A98_09895.
  sn-Glycerol 3-phosphate <=> Glycerone phosphate. sn-Glycerol 3-phosphate + NADP+ <=> Glycerone phosphate + NADPH + H+ (R00844, EC 1.1.1.94). Catalysed by glycerol-3-phosphate dehydrogenase (NAD(P)+): N8A98_09895.
  sn-Glycerol 3-phosphate <=> Glycerone phosphate. sn-Glycerol 3-phosphate + FAD <=> Glycerone phosphate + FADH2 (R00848, EC 1.1.5.3). Catalysed by glycerol-3-phosphate dehydrogenase: glpD (N8A98_05070), N8A98_18725.
  sn-Glycerol 3-phosphate <=> 1-Acyl-sn-glycerol 3-phosphate. Acyl phosphate + sn-Glycerol 3-phosphate <=> 1-Acyl-sn-glycerol 3-phosphate + Orthophosphate (R12241, EC 2.3.1.275). Catalysed by acyl phosphate:glycerol-3-phosphate acyltransferase: plsY (N8A98_19395).
  D-Ribulose 5-phosphate <=> D-Xylulose 5-phosphate (R01529, EC 5.1.3.1). Catalysed by ribulose-phosphate 3-epimerase: rpe (N8A98_17160), N8A98_17955.
  2-Polyprenyl-6-methoxyphenol <=> 2-Polyprenyl-6-methoxy-1,4-benzoquinone. 2-Polyprenyl-6-methoxyphenol + Oxygen <=> 2-Polyprenyl-6-methoxy-1,4-benzoquinone + H2O (R08773, EC 1.14.13.-). Catalysed by 2-octaprenyl-6-methoxyphenol hydroxylase: N8A98_08365, N8A98_20590.
  2-Polyprenyl-6-methoxy-1,4-benzoquinone <=> 2-Polyprenyl-3-methyl-6-methoxy-1,4-benzoquinone. 2-Polyprenyl-6-methoxy-1,4-benzoquinone + S-Adenosyl-L-methionine <=> 2-Polyprenyl-3-methyl-6-methoxy-1,4-benzoquinone + S-Adenosyl-L-homocysteine (R08774). Catalysed by demethylmenaquinone methyltransferase / 2-methoxy-6-polyprenyl-1,4-benzoquinol methylase: ubiE.
  D-Fructose 1,6-bisphosphate <=> Glycerone phosphate + D-Glyceraldehyde 3-phosphate (R01068, EC 4.1.2.13). Catalysed by fructose-bisphosphate aldolase, class I: N8A98_12605; fructose-bisphosphate aldolase, class II: fba (N8A98_01265).
  D-Glyceraldehyde 3-phosphate <=> Glycerone phosphate (R01015, EC 5.3.1.1). Catalysed by triosephosphate isomerase (TIM): tpiA (N8A98_20240).
  D-Glyceraldehyde 3-phosphate <=> 3-Phospho-D-glyceroyl phosphate. D-Glyceraldehyde 3-phosphate + Orthophosphate + NAD+ <=> 3-Phospho-D-glyceroyl phosphate + NADH + H+ (R01061, EC 1.2.1.12). Catalysed by glyceraldehyde 3-phosphate dehydrogenase (phosphorylating): gap (N8A98_12640).
  D-Glyceraldehyde 3-phosphate + D-Fructose 6-phosphate <=> D-Erythrose 4-phosphate + D-Xylulose 5-phosphate. D-Fructose 6-phosphate + D-Glyceraldehyde 3-phosphate <=> D-Erythrose 4-phosphate + D-Xylulose 5-phosphate (R01067, EC 2.2.1.1). Catalysed by transketolase: N8A98_03825, N8A98_03830, tkt (N8A98_12645).
  D-Glyceraldehyde 3-phosphate + Sedoheptulose 7-phosphate <=> D-Xylulose 5-phosphate + D-Ribose 5-phosphate. Sedoheptulose 7-phosphate + D-Glyceraldehyde 3-phosphate <=> D-Ribose 5-phosphate + D-Xylulose 5-phosphate (R01641, EC 2.2.1.1). Catalysed by transketolase: N8A98_03825, N8A98_03830, tkt.
  D-Ribose 5-phosphate <=> 5-Phospho-alpha-D-ribose 1-diphosphate. ATP + D-Ribose 5-phosphate <=> AMP + 5-Phospho-alpha-D-ribose 1-diphosphate (R01049, EC 2.7.6.1). Catalysed by ribose-phosphate pyrophosphokinase: N8A98_14925.
  D-Ribose 5-phosphate <=> D-Ribulose 5-phosphate (R01056, EC 5.3.1.6). Catalysed by ribose 5-phosphate isomerase A: rpiA (N8A98_23155).
  D-Glyceraldehyde 3-phosphate + Sedoheptulose 7-phosphate <=> D-Erythrose 4-phosphate + D-Fructose 6-phosphate. Sedoheptulose 7-phosphate + D-Glyceraldehyde 3-phosphate <=> D-Erythrose 4-phosphate + D-Fructose 6-phosphate (R08575, EC 2.2.1.2). Catalysed by transaldolase: fsa (N8A98_04990).
  D-Fructose 6-phosphate <=> D-Fructose 1,6-bisphosphate. D-Fructose 1,6-bisphosphate + H2O <=> D-Fructose 6-phosphate + Orthophosphate (R00762, EC 3.1.3.11). Catalysed by fructose-1,6-bisphosphatase I: N8A98_01220, N8A98_23010; fructose-1,6-bisphosphatase II / sedoheptulose-1,7-bisphosphatase: glpX (N8A98_21420).
  2-Oxoadipate <=> Glutaryl-CoA. 2-Oxoadipate + CoA + NAD+ <=> Glutaryl-CoA + CO2 + NADH + H+ (R01933, EC 1.2.1.-). Catalysed by dihydrolipoyl dehydrogenase: lpdA; 2-oxoglutarate dehydrogenase E2 component (dihydrolipoamide succinyltransferase): odhB.
  Deacetylcephalosporin C <=> Cephalosporin C. Cephalosporin C + H2O <=> Deacetylcephalosporin C + Acetate (R03062, EC 3.1.1.41). Catalysed by cephalosporin-C deacetylase: N8A98_06575.
  Indole <=> L-Tryptophan. L-Serine + Indole <=> L-Tryptophan + H2O (R00674, EC 4.2.1.20). Catalysed by tryptophan synthase alpha chain: trpA; tryptophan synthase beta chain: trpB.
  L-Arginine <=> Urea + L-Ornithine. L-Arginine + H2O <=> L-Ornithine + Urea (R00551, EC 3.5.3.1). Catalysed by arginase: N8A98_03775, rocF (N8A98_20005).
  Urea <=> Urea-1-carboxylate. ATP + Urea + HCO3- <=> ADP + Orthophosphate + Urea-1-carboxylate (R00774, EC 6.3.4.6). Catalysed by urea/guanidine carboxylase: uca (N8A98_21300).
  Urea-1-carboxylate <=> CO2. Urea-1-carboxylate + H2O <=> 2 CO2 + 2 Ammonia (R00005, EC 3.5.1.54). Catalysed by allophanate hydrolase: atzF (N8A98_16455), N8A98_20545, atzF (N8A98_21305).
  Propanoyl-CoA <=> (S)-Methylmalonyl-CoA. ATP + Propanoyl-CoA + HCO3- <=> ADP + Orthophosphate + (S)-Methylmalonyl-CoA (R01859, EC 6.4.1.3). Catalysed by propionyl-CoA carboxylase alpha subunit: N8A98_13510; propionyl-CoA carboxylase beta subunit: N8A98_13500.
  Prephenate <=> 3-(4-Hydroxyphenyl)pyruvate. Prephenate + NAD+ <=> 3-(4-Hydroxyphenyl)pyruvate + CO2 + NADH + H+ (R01728, EC 1.3.1.12). Catalysed by cyclohexadieny/prephenate dehydrogenase: N8A98_10870.
  Isocitrate <=> Oxalosuccinate. Isocitrate + NADP+ <=> Oxalosuccinate + NADPH + H+ (R01899, EC 1.1.1.42). Catalysed by isocitrate dehydrogenase: N8A98_16975.
  Oxalosuccinate <=> 2-Oxoglutarate. Oxalosuccinate <=> 2-Oxoglutarate + CO2 (R00268, EC 1.1.1.42). Catalysed by isocitrate dehydrogenase: N8A98_16975.
  (S)-Malate <=> Fumarate. (S)-Malate <=> Fumarate + H2O (R01082, EC 4.2.1.2). Catalysed by fumarate hydratase, class II: fumC (N8A98_10845).
  D-Glucose 1-phosphate <=> alpha-D-Glucose 6-phosphate (R00959, EC 5.4.2.2). Catalysed by phosphoglucomutase: N8A98_15765.
  alpha-D-Glucose 6-phosphate <=> beta-D-Glucose 6-phosphate (R02739, EC 5.3.1.9). Catalysed by glucose-6-phosphate isomerase: pgi (N8A98_20650).
  beta-D-Glucose 6-phosphate <=> D-Glucono-1,5-lactone 6-phosphate. beta-D-Glucose 6-phosphate + NADP+ <=> D-Glucono-1,5-lactone 6-phosphate + NADPH + H+ (R02736, EC 1.1.1.363, 1.1.1.49). Catalysed by glucose-6-phosphate 1-dehydrogenase: zwf (N8A98_04670).
  D-Glucono-1,5-lactone 6-phosphate <=> 6-Phospho-D-gluconate. D-Glucono-1,5-lactone 6-phosphate + H2O <=> 6-Phospho-D-gluconate (R02035, EC 3.1.1.31). Catalysed by 6-phosphogluconolactonase: pgl (N8A98_04665).
  6-Phospho-D-gluconate <=> D-Ribulose 5-phosphate. 6-Phospho-D-gluconate + NADP+ <=> D-Ribulose 5-phosphate + CO2 + NADPH + H+ (R01528, EC 1.1.1.44). Catalysed by 6-phosphogluconate dehydrogenase: gndA (N8A98_17275).
  6-Phospho-D-gluconate <=> D-Ribulose 5-phosphate. 6-Phospho-D-gluconate + NAD+ <=> D-Ribulose 5-phosphate + CO2 + NADH + H+ (R10221, EC 1.1.1.343). Catalysed by 6-phosphogluconate dehydrogenase: gndA.
  beta-D-Glucose 6-phosphate <=> D-Glucono-1,5-lactone 6-phosphate. beta-D-Glucose 6-phosphate + NAD+ <=> D-Glucono-1,5-lactone 6-phosphate + NADH + H+ (R10907, EC 1.1.1.363). Catalysed by glucose-6-phosphate 1-dehydrogenase: zwf.
  alpha-D-Glucose 6-phosphate <=> beta-D-Fructose 6-phosphate (R02740, EC 5.3.1.9). Catalysed by glucose-6-phosphate isomerase: pgi.
  alpha-D-Glucose 6-phosphate <=> D-Fructose 6-phosphate (R13199, EC 5.3.1.9). Catalysed by glucose-6-phosphate isomerase: pgi.
  D-Glucose 1-phosphate <=> D-Glucose 6-phosphate (R08639, EC 5.4.2.2). Catalysed by phosphoglucomutase: N8A98_15765.
  D-Glucose 6-phosphate <=> D-Glucose. ATP + D-Glucose <=> ADP + D-Glucose 6-phosphate (R00299, EC 2.7.1.2). Catalysed by glucokinase: N8A98_17960.
  D-Glucono-1,5-lactone <=> D-Gluconic acid. D-Glucono-1,5-lactone + H2O <=> D-Gluconic acid (R01519, EC 3.1.1.17). Catalysed by gluconolactonase: N8A98_11490.
  D-Gluconic acid <=> 6-Phospho-D-gluconate. ATP + D-Gluconic acid <=> ADP + 6-Phospho-D-gluconate (R01737, EC 2.7.1.12). Catalysed by gluconokinase: N8A98_17265.
  D-Glucose <=> D-Glucono-1,5-lactone. D-Glucose + Ubiquinone <=> D-Glucono-1,5-lactone + Ubiquinol (R06620, EC 1.1.5.2). Catalysed by quinoprotein glucose dehydrogenase: N8A98_07420.
  D-Glucose 6-phosphate <=> D-Fructose 6-phosphate (R00771, EC 5.3.1.9). Catalysed by glucose-6-phosphate isomerase: pgi.
  D-Glucose 6-phosphate <=> 1D-myo-Inositol 3-phosphate (R07324, EC 5.5.1.4). Catalysed by myo-inositol-1-phosphate synthase: N8A98_08165.
  1D-myo-Inositol 3-phosphate <=> myo-Inositol. 1D-myo-Inositol 3-phosphate + H2O <=> myo-Inositol + Orthophosphate (R01187, EC 3.1.3.25). Catalysed by myo-inositol-1(or 4)-monophosphatase: N8A98_02155, N8A98_02160, N8A98_04590, hisN (N8A98_11630), N8A98_12585, N8A98_20425.
  myo-Inositol <=> 2,4,6/3,5-Pentahydroxycyclohexanone. myo-Inositol + NAD+ <=> 2,4,6/3,5-Pentahydroxycyclohexanone + NADH + H+ (R01183, EC 1.1.1.18). Catalysed by myo-inositol 2-dehydrogenase / D-chiro-inositol 1-dehydrogenase: iolG (N8A98_21590).
  Starch <=> D-Glucose 1-phosphate. Starch + Orthophosphate <=> Amylose + D-Glucose 1-phosphate (R02111, EC 2.4.1.1). Catalysed by glycogen phosphorylase: N8A98_15745.
  Starch <=> Maltose + Dextrin. Starch <=> Dextrin + Maltose (R02112, EC 3.2.1.1). Catalysed by maltose alpha-D-glucosyltransferase / alpha-amylase: N8A98_12895.
  Maltodextrin <=> Maltose. Maltodextrin + H2O <=> Maltose (R11262, EC 3.2.1.1). Catalysed by maltose alpha-D-glucosyltransferase / alpha-amylase: N8A98_12895.
  L-Homoserine <=> O-Succinyl-L-homoserine. Succinyl-CoA + L-Homoserine <=> CoA + O-Succinyl-L-homoserine (R01777, EC 2.3.1.46). Catalysed by homoserine O-succinyltransferase/O-acetyltransferase: metA (N8A98_16665).
  Succinate <=> Succinyl-CoA. ATP + Succinate + CoA <=> ADP + Orthophosphate + Succinyl-CoA (R00405, EC 6.2.1.5). Catalysed by succinyl-CoA synthetase alpha subunit: sucD (N8A98_13735); succinyl-CoA synthetase beta subunit: sucC (N8A98_13720).
  Succinate <=> Fumarate. Quinone + Succinate <=> Hydroquinone + Fumarate (R02164, EC 1.3.5.1). Catalysed by succinate dehydrogenase flavoprotein subunit: sdhA (N8A98_10115); succinate dehydrogenase iron-sulfur subunit: N8A98_10125; succinate dehydrogenase cytochrome b subunit: sdhC (N8A98_10105); succinate dehydrogenase membrane anchor subunit: sdhD (N8A98_10110).
  L-Threonine <=> Glycine. L-Threonine <=> Glycine + Acetaldehyde (R00751, EC 4.1.2.48). Catalysed by threonine aldolase: ltaE (N8A98_15310).
  L-Threonine <=> 2-Oxobutanoate. L-Threonine <=> 2-Oxobutanoate + Ammonia (R00996, EC 4.3.1.19). Catalysed by threonine dehydratase: ilvA.
  Fe-coproporphyrin III <=> Coproporphyrin III. Fe-coproporphyrin III + 2 H+ <=> Coproporphyrin III + Fe2+ (R11329, EC 4.99.1.9). Catalysed by protoporphyrin/coproporphyrin ferrochelatase: hemH.
  Aminofructose 6-phosphate <=> Iminoerythrose 4-phosphate. Aminofructose 6-phosphate + D-Ribose 5-phosphate <=> Iminoerythrose 4-phosphate + Sedoheptulose 7-phosphate (R06590, EC 2.2.1.1). Catalysed by transketolase: N8A98_03825, N8A98_03830, tkt.
  AMP <=> ADP. ATP + AMP <=> 2 ADP (R00127, EC 2.7.4.3). Catalysed by adenylate kinase: N8A98_18430.
  IMP <=> 1-(5'-Phosphoribosyl)-5-formamido-4-imidazolecarboxamide. IMP + H2O <=> 1-(5'-Phosphoribosyl)-5-formamido-4-imidazolecarboxamide (R01127, EC 3.5.4.10). Catalysed by phosphoribosylaminoimidazolecarboxamide formyltransferase / IMP cyclohydrolase: purH (N8A98_09615).
  IMP <=> Xanthosine 5'-phosphate. IMP + NAD+ + H2O <=> Xanthosine 5'-phosphate + NADH + H+ (R01130, EC 1.1.1.205). Catalysed by IMP dehydrogenase: guaB (N8A98_22170).
  Xanthosine 5'-phosphate <=> Xanthine. Xanthosine 5'-phosphate + Diphosphate <=> Xanthine + 5-Phospho-alpha-D-ribose 1-diphosphate (R02142, EC 2.4.2.22, 2.4.2.8). Catalysed by hypoxanthine phosphoribosyltransferase: hpt (N8A98_05675); xanthine phosphoribosyltransferase: gpt (N8A98_17195).
  Xanthosine 5'-phosphate <=> Xanthosine. Xanthosine 5'-phosphate + H2O <=> Xanthosine + Orthophosphate (R02719, EC 3.1.3.5). Catalysed by 5'/3'-nucleotidase: surE (N8A98_20870); 5'-nucleotidase / UDP-sugar diphosphatase: N8A98_14095.
  Xanthosine <=> Xanthine. Xanthosine + Orthophosphate <=> Xanthine + alpha-D-Ribose 1-phosphate (R02297, EC 2.4.2.1). Catalysed by purine-nucleoside phosphorylase: N8A98_06205; purine-nucleoside phosphorylase: deoD (N8A98_09985).
  Sulfate <=> Adenylyl sulfate. ATP + Sulfate <=> Diphosphate + Adenylyl sulfate (R00529, EC 2.7.7.4). Catalysed by bifunctional enzyme CysN/CysC: cysN (N8A98_17680); sulfate adenylyltransferase subunit 2: cysD (N8A98_17675).
  Ethanol <=> Acetaldehyde. Ethanol + NAD+ <=> Acetaldehyde + NADH + H+ (R00754, EC 1.1.1.1). Catalysed by S-(hydroxymethyl)glutathione dehydrogenase / alcohol dehydrogenase: N8A98_17690.
  5-Phosphoribosylamine <=> 5-Phospho-alpha-D-ribose 1-diphosphate. 5-Phosphoribosylamine + Diphosphate + L-Glutamate <=> L-Glutamine + 5-Phospho-alpha-D-ribose 1-diphosphate + H2O (R01072, EC 2.4.2.14). Catalysed by amidophosphoribosyltransferase: purF (N8A98_22115).
  L-Leucine <=> 4-Methyl-2-oxopentanoate. L-Leucine + 2-Oxoglutarate <=> 4-Methyl-2-oxopentanoate + L-Glutamate (R01090, EC 2.6.1.42). Catalysed by branched-chain amino acid aminotransferase: N8A98_14965.
  Butanoyl-CoA <=> Crotonoyl-CoA. Butanoyl-CoA + NAD+ <=> Crotonoyl-CoA + NADH + H+ (R01171, EC 1.3.1.44). Catalysed by enoyl-[acyl-carrier protein] reductase / trans-2-enoyl-CoA reductase (NAD+): N8A98_04625.
  alpha-D-Glucose <=> beta-D-Glucose (R01602, EC 5.1.3.3). Catalysed by aldose 1-epimerase: N8A98_01230, N8A98_09205.
  beta-D-Glucose <=> beta-D-Glucose 6-phosphate. ATP + beta-D-Glucose <=> ADP + beta-D-Glucose 6-phosphate (R01600, EC 2.7.1.2). Catalysed by glucokinase: N8A98_17960.
  Apo-[acyl-carrier protein] <=> Acyl-carrier protein. CoA + Apo-[acyl-carrier protein] <=> Adenosine 3',5'-bisphosphate + Acyl-carrier protein (R01625, EC 2.7.8.7). Catalysed by holo-[acyl-carrier protein] synthase: acpS (N8A98_21815).
  alpha-D-Glucose <=> alpha-D-Glucose 6-phosphate. ATP + alpha-D-Glucose <=> ADP + alpha-D-Glucose 6-phosphate (R01786, EC 2.7.1.2). Catalysed by glucokinase: N8A98_17960.
  (S)-3-Hydroxybutanoyl-CoA <=> Acetoacetyl-CoA. (S)-3-Hydroxybutanoyl-CoA + NAD+ <=> Acetoacetyl-CoA + NADH + H+ (R01975, EC 1.1.1.35). Catalysed by 3-hydroxyacyl-CoA dehydrogenase / enoyl-CoA hydratase / 3-hydroxybutyryl-CoA epimerase: N8A98_11745.
  N-Acetylornithine <=> N-Acetyl-L-glutamate 5-semialdehyde. N-Acetylornithine + 2-Oxoglutarate <=> N-Acetyl-L-glutamate 5-semialdehyde + L-Glutamate (R02283, EC 2.6.1.11). Catalysed by acetylornithine/N-succinyldiaminopimelate aminotransferase: N8A98_05805.
  Prunasin <=> Mandelonitrile. Prunasin + H2O <=> Mandelonitrile + D-Glucose (R02558, EC 3.2.1.21). Catalysed by beta-glucosidase: N8A98_19755; beta-glucosidase: N8A98_03430.
  (R,R)-Butane-2,3-diol <=> (R)-Acetoin. (R,R)-Butane-2,3-diol + NAD+ <=> (R)-Acetoin + NADH + H+ (R02946, EC 1.1.1.4). Catalysed by meso-butanediol dehydrogenase / (S,S)-butanediol dehydrogenase / diacetyl reductase: N8A98_16390.
  Prunasin <=> Amygdalin. Prunasin + D-Glucose <=> Amygdalin + H2O (R02985, EC 3.2.1.21). Catalysed by beta-glucosidase: N8A98_19755; beta-glucosidase: N8A98_03430.
  (S)-3-Hydroxybutanoyl-CoA <=> Crotonoyl-CoA. (S)-3-Hydroxybutanoyl-CoA <=> Crotonoyl-CoA + H2O (R03026, EC 4.2.1.17). Catalysed by 3-hydroxyacyl-CoA dehydrogenase / enoyl-CoA hydratase / 3-hydroxybutyryl-CoA epimerase: N8A98_11745.
  (S,S)-Butane-2,3-diol <=> (S)-Acetoin. (S,S)-Butane-2,3-diol + NAD+ <=> (S)-Acetoin + NADH + H+ (R03707, EC 1.1.1.76). Catalysed by meso-butanediol dehydrogenase / (S,S)-butanediol dehydrogenase / diacetyl reductase: N8A98_16390.
  5-Phosphoribosylamine <=> 5'-Phosphoribosylglycinamide. ATP + 5-Phosphoribosylamine + Glycine <=> ADP + Orthophosphate + 5'-Phosphoribosylglycinamide (R04144, EC 6.3.4.13). Catalysed by phosphoribosylamine---glycine ligase: purD (N8A98_04615).
  5'-Phosphoribosylglycinamide <=> 5'-Phosphoribosyl-N-formylglycinamide. 10-Formyltetrahydrofolate + 5'-Phosphoribosylglycinamide <=> Tetrahydrofolate + 5'-Phosphoribosyl-N-formylglycinamide (R04325, EC 2.1.2.2). Catalysed by phosphoribosylglycinamide formyltransferase 1: purN (N8A98_19310).
  5'-Phosphoribosyl-N-formylglycinamide <=> 2-(Formamido)-N1-(5'-phosphoribosyl)acetamidine. ATP + 5'-Phosphoribosyl-N-formylglycinamide + L-Glutamine + H2O <=> ADP + Orthophosphate + 2-(Formamido)-N1-(5'-phosphoribosyl)acetamidine + L-Glutamate (R04463, EC 6.3.5.3). Catalysed by phosphoribosylformylglycinamidine synthase subunit PurS: purS (N8A98_17110); phosphoribosylformylglycinamidine synthase subunit PurQ / glutaminase: purQ; phosphoribosylformylglycinamidine synthase subunit PurL: purL (N8A98_17090).
  2-(Formamido)-N1-(5'-phosphoribosyl)acetamidine <=> Aminoimidazole ribotide. ATP + 2-(Formamido)-N1-(5'-phosphoribosyl)acetamidine <=> ADP + Orthophosphate + Aminoimidazole ribotide (R04208, EC 6.3.3.1). Catalysed by phosphoribosylformylglycinamidine cyclo-ligase: purM (N8A98_19305).
  Aminoimidazole ribotide <=> 5-Carboxyamino-1-(5-phospho-D-ribosyl)imidazole. ATP + Aminoimidazole ribotide + HCO3- <=> ADP + Orthophosphate + 5-Carboxyamino-1-(5-phospho-D-ribosyl)imidazole (R07404, EC 6.3.4.18). Catalysed by 5-(carboxyamino)imidazole ribonucleotide synthase: N8A98_12500.
  5-Carboxyamino-1-(5-phospho-D-ribosyl)imidazole <=> 1-(5-Phospho-D-ribosyl)-5-amino-4-imidazolecarboxylate (R07405, EC 5.4.99.18). Catalysed by 5-(carboxyamino)imidazole ribonucleotide mutase: purE (N8A98_12505).
  1-(5-Phospho-D-ribosyl)-5-amino-4-imidazolecarboxylate <=> 1-(5'-Phosphoribosyl)-5-amino-4-(N-succinocarboxamide)-imidazole. ATP + 1-(5-Phospho-D-ribosyl)-5-amino-4-imidazolecarboxylate + L-Aspartate <=> ADP + Orthophosphate + 1-(5'-Phosphoribosyl)-5-amino-4-(N-succinocarboxamide)-imidazole (R04591, EC 6.3.2.6). Catalysed by phosphoribosylaminoimidazole-succinocarboxamide synthase: N8A98_17115.
  1-(5'-Phosphoribosyl)-5-amino-4-(N-succinocarboxamide)-imidazole <=> 1-(5'-Phosphoribosyl)-5-amino-4-imidazolecarboxamide. 1-(5'-Phosphoribosyl)-5-amino-4-(N-succinocarboxamide)-imidazole <=> Fumarate + 1-(5'-Phosphoribosyl)-5-amino-4-imidazolecarboxamide (R04559, EC 4.3.2.2). Catalysed by adenylosuccinate lyase: purB (N8A98_17155).
  1-(5'-Phosphoribosyl)-5-amino-4-imidazolecarboxamide <=> 1-(5'-Phosphoribosyl)-5-formamido-4-imidazolecarboxamide. 10-Formyltetrahydrofolate + 1-(5'-Phosphoribosyl)-5-amino-4-imidazolecarboxamide <=> Tetrahydrofolate + 1-(5'-Phosphoribosyl)-5-formamido-4-imidazolecarboxamide (R04560, EC 2.1.2.3). Catalysed by phosphoribosylaminoimidazolecarboxamide formyltransferase / IMP cyclohydrolase: purH.
  (2S,3S)-3-Hydroxy-2-methylbutanoyl-CoA <=> 2-Methylacetoacetyl-CoA. (2S,3S)-3-Hydroxy-2-methylbutanoyl-CoA + NAD+ <=> 2-Methylacetoacetyl-CoA + NADH + H+ (R04203, EC 1.1.1.35). Catalysed by 3-hydroxyacyl-CoA dehydrogenase / enoyl-CoA hydratase / 3-hydroxybutyryl-CoA epimerase: N8A98_11745.
  (2S,3S)-3-Hydroxy-2-methylbutanoyl-CoA <=> 2-Methylbut-2-enoyl-CoA. (2S,3S)-3-Hydroxy-2-methylbutanoyl-CoA <=> 2-Methylbut-2-enoyl-CoA + H2O (R04204, EC 4.2.1.17). Catalysed by 3-hydroxyacyl-CoA dehydrogenase / enoyl-CoA hydratase / 3-hydroxybutyryl-CoA epimerase: N8A98_11745.
  2-Octaprenyl-6-methoxy-1,4-benzoquinone <=> 2-Octaprenyl-3-methyl-6-methoxy-1,4-benzoquinone. 2-Octaprenyl-6-methoxy-1,4-benzoquinone + S-Adenosyl-L-methionine <=> 2-Octaprenyl-3-methyl-6-methoxy-1,4-benzoquinone + S-Adenosyl-L-homocysteine (R04990). Catalysed by demethylmenaquinone methyltransferase / 2-methoxy-6-polyprenyl-1,4-benzoquinol methylase: ubiE.
  2-Octaprenyl-3-methyl-5-hydroxy-6-methoxy-1,4-benzoquinone <=> Ubiquinone-8. 2-Octaprenyl-3-methyl-5-hydroxy-6-methoxy-1,4-benzoquinone + S-Adenosyl-L-methionine <=> Ubiquinone-8 + S-Adenosyl-L-homocysteine (R05614, EC 2.1.1.64). Catalysed by 2-polyprenyl-6-hydroxyphenyl methylase / 3-demethylubiquinone-9 3-methyltransferase: ubiG.
  dTDP-6-deoxy-beta-L-talose <=> dTDP-L-rhamnose (R10279, EC 5.1.3.25). Catalysed by dTDP-L-rhamnose 4-epimerase: N8A98_01880, N8A98_08215.
  meso-2,3-Butanediol <=> (R)-Acetoin. meso-2,3-Butanediol + NAD+ <=> (R)-Acetoin + NADH + H+ (R10505, EC 1.1.1.-). Catalysed by meso-butanediol dehydrogenase / (S,S)-butanediol dehydrogenase / diacetyl reductase: N8A98_16390.
  UDP-glucose <=> D-Glucose 1-phosphate. UTP + D-Glucose 1-phosphate <=> Diphosphate + UDP-glucose (R00289, EC 2.7.7.9). Catalysed by UTP--glucose-1-phosphate uridylyltransferase: galU (N8A98_11565).
  D-Fructose <=> D-Fructose 6-phosphate. ATP + D-Fructose <=> ADP + D-Fructose 6-phosphate (R00760, EC 2.7.1.4). Catalysed by fructokinase: N8A98_11515.
  Sucrose <=> D-Fructose. Sucrose + H2O <=> D-Fructose + D-Glucose (R00801, EC 3.2.1.20). Catalysed by alpha-glucosidase: N8A98_04980, N8A98_05035.
  UDP-glucose <=> alpha,alpha'-Trehalose 6-phosphate. UDP-glucose + alpha-D-Glucose 6-phosphate <=> UDP + alpha,alpha'-Trehalose 6-phosphate (R02737, EC 2.4.1.15). Catalysed by trehalose 6-phosphate synthase: N8A98_14140.
  alpha,alpha'-Trehalose 6-phosphate <=> alpha,alpha-Trehalose. alpha,alpha'-Trehalose 6-phosphate + H2O <=> alpha,alpha-Trehalose + Orthophosphate (R02778, EC 3.1.3.12). Catalysed by trehalose 6-phosphate phosphatase: otsB (N8A98_14145).
  Prephytoene diphosphate <=> all-trans-Phytoene + Diphosphate (R07270, EC 2.5.1.32). Catalysed by 15-cis-phytoene synthase: N8A98_20840.
  Enzyme N6-(dihydrolipoyl)lysine + NAD+ <=> Enzyme N6-(lipoyl)lysine + NADH + H+ (R07618, EC 1.8.1.4). Catalysed by dihydrolipoyl dehydrogenase: lpdA.

## Other genes on the map
  N8A98_04220: PEP-utilizing enzyme [K01006; EC 2.7.9.1]
  plsX (N8A98_21665): phosphate acyltransferase PlsX [K03621; EC 2.3.1.274]

## Modules complete in this genome
  Valine/isoleucine biosynthesis, pyruvate => valine / 2-oxobutanoate => isoleucine (M00019)
  Cysteine biosynthesis, serine => cysteine (M00021)
  Shikimate pathway, phosphoenolpyruvate + erythrose-4P => chorismate (M00022)
  Tryptophan biosynthesis, chorismate => tryptophan (M00023)
  Leucine biosynthesis, 2-oxoisovalerate => 2-oxoisocaproate (M00432)
  dTDP-L-Rha biosynthesis, Glc-1P => dTDP-L-Rha (M00793)

## Related pathways
  Glycolysis / Gluconeogenesis; Citrate cycle (TCA cycle); Pentose phosphate pathway; Ascorbate and aldarate metabolism; Mycolic acid biosynthesis; Ubiquinone and other terpenoid-quinone biosynthesis; Arginine biosynthesis; Purine metabolism; Alanine, aspartate and glutamate metabolism; Glycine, serine and threonine metabolism; Monobactam biosynthesis; Cysteine and methionine metabolism; Valine, leucine and isoleucine degradation; Valine, leucine and isoleucine biosynthesis; Lysine biosynthesis; Carbapenem biosynthesis; Histidine metabolism; Tryptophan metabolism; Phenylalanine, tyrosine and tryptophan biosynthesis; Novobiocin biosynthesis; Phenazine biosynthesis; Phosphonate and phosphinate metabolism; Cyanoamino acid metabolism; Starch and sucrose metabolism; Streptomycin biosynthesis; Polyketide sugar unit biosynthesis; Acarbose and validamycin biosynthesis; Glycerophospholipid metabolism; Glyoxylate and dicarboxylate metabolism; Butanoate metabolism; Riboflavin metabolism; Pantothenate and CoA biosynthesis; Porphyrin metabolism; Terpenoid backbone biosynthesis; Carotenoid biosynthesis; Biosynthesis of various plant secondary metabolites; Biosynthesis of vancomycin group antibiotics; Biosynthesis of enediyne antibiotics
